Pathway: Pyruvate metabolism - Bdellovibrio bacteriovorus 109J
KEGG pathway bbac00620
Organism: Bdellovibrio bacteriovorus 109J (Prokaryotes > Bacteria > Bdellovibrionota > Bdellovibrio)
The steps and any description are KEGG's general ones. This genome's genes are matched to them by orthology.
Class: Metabolism > Carbohydrate metabolism

Pyruvate oxidation, pyruvate => acetyl-CoA (module M00307, complete in this genome):
(1) Pyruvate + Thiamin diphosphate => 2-(alpha-Hydroxyethyl)thiamine diphosphate. Pyruvate + Thiamin diphosphate <=> 2-(alpha-Hydroxyethyl)thiamine diphosphate + CO2 (R00014, EC 1.2.4.1). Catalysed by pyruvate dehydrogenase E1 component: EP01_13905.
(2) 2-(alpha-Hydroxyethyl)thiamine diphosphate + Enzyme N6-(lipoyl)lysine <=> [Dihydrolipoyllysine-residue acetyltransferase] S-acetyldihydrolipoyllysine + Thiamin diphosphate (R03270, EC 1.2.4.1). Catalysed by pyruvate dehydrogenase E1 component: EP01_13905.
(3) [Dihydrolipoyllysine-residue acetyltransferase] S-acetyldihydrolipoyllysine <=> Acetyl-CoA + Enzyme N6-(dihydrolipoyl)lysine. Acetyl-CoA + Enzyme N6-(dihydrolipoyl)lysine <=> CoA + [Dihydrolipoyllysine-residue acetyltransferase] S-acetyldihydrolipoyllysine (R02569, EC 2.3.1.12). Catalysed by pyruvate dehydrogenase E2 component (dihydrolipoyllysine-residue acetyltransferase): EP01_18140.
* Alternative to steps 1-3: Pyruvate => Acetyl-CoA. Pyruvate + CoA + NAD+ <=> Acetyl-CoA + CO2 + NADH + H+ (R00209, EC 1.2.1.104). Catalysed by pyruvate dehydrogenase E1 component: EP01_13905; dihydrolipoyl dehydrogenase: EP01_09810, EP01_18135; pyruvate dehydrogenase E2 component (dihydrolipoyllysine-residue acetyltransferase): EP01_18140.
(4) Enzyme N6-(dihydrolipoyl)lysine <=> Enzyme N6-(lipoyl)lysine. Enzyme N6-(dihydrolipoyl)lysine + NAD+ <=> Enzyme N6-(lipoyl)lysine + NADH + H+ (R07618, EC 1.8.1.4). Catalysed by dihydrolipoyl dehydrogenase: EP01_09810, EP01_18135.

CAM (Crassulacean acid metabolism), dark (module M00168, complete in this genome):
(1) Phosphoenolpyruvate + CO2 => Oxaloacetate. Orthophosphate + Oxaloacetate <=> H2O + Phosphoenolpyruvate + CO2 (R00345, EC 4.1.1.31). Catalysed by phosphoenolpyruvate carboxylase: EP01_17350.
(2) Oxaloacetate <=> (S)-Malate. (S)-Malate + NAD+ <=> Oxaloacetate + NADH + H+ (R00342, EC 1.1.1.37). Catalysed by malate dehydrogenase: EP01_14760.

CAM (Crassulacean acid metabolism), light (module M00169, complete in this genome):
(1) (S)-Malate <=> Pyruvate + CO2. (S)-Malate + NADP+ <=> Pyruvate + CO2 + NADPH + H+ (R00216, EC 1.1.1.40). Catalysed by malate dehydrogenase (oxaloacetate-decarboxylating)(NADP+): EP01_05270.
(2) Pyruvate <=> Phosphoenolpyruvate. ATP + Pyruvate + Orthophosphate <=> AMP + Phosphoenolpyruvate + Diphosphate (R00206, EC 2.7.9.1). Catalysed by pyruvate, orthophosphate dikinase: EP01_15750.

Further reactions:
* Phosphoenolpyruvate => Pyruvate. ATP + Pyruvate <=> ADP + Phosphoenolpyruvate (R00200, EC 2.7.1.40). Catalysed by pyruvate kinase: EP01_06510.
* Acetate <=> Acetyl adenylate. ATP + Acetate <=> Diphosphate + Acetyl adenylate (R00316, EC 6.2.1.1). Catalysed by acetyl-CoA synthetase: EP01_14410, EP01_16445.
* Acetyl adenylate <=> Acetyl-CoA. Acetyl adenylate + CoA <=> AMP + Acetyl-CoA (R00236, EC 6.2.1.1). Catalysed by acetyl-CoA synthetase: EP01_14410, EP01_16445.
* Acetyl-CoA => Acetoacetyl-CoA. 2 Acetyl-CoA <=> CoA + Acetoacetyl-CoA (R00238, EC 2.3.1.9). Catalysed by acetyl-CoA C-acetyltransferase: EP01_06375, EP01_06490.
* (S)-Malate <=> Pyruvate. (S)-Malate + NAD+ <=> Pyruvate + CO2 + NADH + H+ (R00214, EC 1.1.1.38). Catalysed by malate dehydrogenase (oxaloacetate-decarboxylating): EP01_10295.
* Acetate <=> Acetyl-CoA. Succinyl-CoA + Acetate <=> Acetyl-CoA + Succinate (R10343, EC 2.8.3.18). Catalysed by succinyl-CoA:acetate CoA-transferase: EP01_04310.
* Acetyl-CoA => Malonyl-CoA. ATP + Acetyl-CoA + HCO3- <=> ADP + Orthophosphate + Malonyl-CoA (R00742, EC 6.4.1.2). Catalysed by acetyl-CoA carboxylase, biotin carboxylase subunit: EP01_11790.
* Phosphoenolpyruvate => Pyruvate. Nucleoside triphosphate + Pyruvate <=> NDP + Phosphoenolpyruvate (R02320, EC 2.7.1.40). Catalysed by pyruvate kinase: EP01_06510.
* (S)-Malate <=> Fumarate. (S)-Malate <=> Fumarate + H2O (R01082, EC 4.2.1.2). Catalysed by fumarate hydratase, class I: EP01_07045; fumarate hydratase, class II: fumC (EP01_16500).
* Ethanol <=> Acetaldehyde. Ethanol + NADP+ <=> Acetaldehyde + NADPH + H+ (R00746, EC 1.1.1.2). Catalysed by alcohol dehydrogenase (NADP+): EP01_14630.
* Acetaldehyde <=> Acetate. Acetaldehyde + NAD+ + H2O <=> Acetate + NADH + H+ (R00710, EC 1.2.1.3). Catalysed by aldehyde dehydrogenase (NAD+): EP01_07610.
* Ethanol <=> Acetaldehyde. Ethanol + NAD+ <=> Acetaldehyde + NADH + H+ (R00754, EC 1.1.1.1). Catalysed by S-(hydroxymethyl)glutathione dehydrogenase / alcohol dehydrogenase: EP01_14620; alcohol dehydrogenase, propanol-preferring: EP01_10195.
* (R)-S-Lactoylglutathione => (R)-Lactate. (R)-S-Lactoylglutathione + H2O <=> Glutathione + (R)-Lactate (R01736, EC 3.1.2.6). Catalysed by hydroxyacylglutathione hydrolase: EP01_07295.
* (R)-S-Lactoylglutathione <=> Methylglyoxal. (R)-S-Lactoylglutathione <=> Glutathione + Methylglyoxal (R02530, EC 4.4.1.5). Catalysed by lactoylglutathione lyase: EP01_10360, EP01_08750.

Modules complete in this genome:
* CAM (Crassulacean acid metabolism), dark (M00168)
* Pyruvate oxidation, pyruvate => acetyl-CoA (M00307)
* CAM (Crassulacean acid metabolism), light (M00169)
